One subsystem of 1163743.3 (emmamglass/PATHGENN), a genome-scale metabolic model of Helicobacter pylori HUP-B14: 7 reactions and 9 genes.
The model file names no subsystems; reactions are grouped by the subsystem or pathway that their identifiers have in BiGG, VMH, KEGG or MetaCyc, so a group may be only a fragment of its pathway.
Gene identifiers with a prefix, such as hcn:HPB14_04470, appear to be sequence matches in KEGG and can belong to other species.

- Carbamate + ATP <-> ADP + Carbamoylphosphate in the cytosol. ATP:carbamate phosphotransferase (EC 2.7.2.2), encoded by haxi:HAALTHF_04080n or hcn:HPB14_04470 or hcn:HPB14_05870.
- Ethylnitronate + FMNH2 + O2 + H+ <-> FMN + Nitrite + H2O + Acetaldehyde in the cytosol. ethylnitronate:oxygen 2-oxidoreductase (nitrite-forming) (EC 1.13.12.16), encoded by hcn:HPB14_02800.
- 3 NADH + 4 H+ + Nitrite -> NH4OH + H2O + 3 NAD in the cytosol. ammonium-hydroxide:NADP+ oxidoreductase (EC 1.7.1.4), encoded by pca:Pcar_2879.
- H2O + Nitrite + A <-> Nitrate + AH2 in the cytosol. nitrite:acceptor oxidoreductase (EC 1.7.99.4), encoded by sun:SUN_0302.
- 2 NO + AH2 <-> Nitrous oxide + H2O + A in the cytosol. Nitrous-Oxide:Ferricytochrome-C Oxidoreductase (EC 1.7.2.5), encoded by nox:C5F49_07830 or snl:BJD96_07250.
- H2O + N2 + A <-> Nitrous oxide + AH2 in the cytosol. Nitrogen:Ferricytochrome-C Oxidoreductase (N2O-Forming) (EC 1.7.2.4), no gene assigned.
- N2 + 16 H2O + 16 ATP + 8 Reducedferredoxin <-> H2 + 16 ADP + 16 Phosphate + 2 NH3 + 6 H+ + 8 Oxidizedferredoxin in the cytosol. reduced ferredoxin:dinitrogen oxidoreductase (ATP-hydrolysing) (EC 1.18.6.1), encoded by cfm:BJL90_12460.

Genes: haxi:HAALTHF_04080n, hcn:HPB14_04470, hcn:HPB14_05870, hcn:HPB14_02800, cfm:BJL90_12460, pca:Pcar_2879, nox:C5F49_07830, snl:BJD96_07250, sun:SUN_0302

Subsystem: Nitrogen metabolism